Biosynthesis of cofactors - Marinibacterium anthonyi (part 2 of 2)
KEGG pathway manh01240
Organism: Marinibacterium anthonyi (Prokaryotes > Bacteria > Alphaproteobacteria > Marinibacterium)
The steps and any description are KEGG's general ones. This genome's genes are matched to them by orthology.

[Riboflavin biosynthesis, plants and bacteria, GTP => riboflavin/FMN/FAD (module M00125, partly present)]
(5) New starting compound: D-Ribulose 5-phosphate => L-3,4-Dihydroxybutan-2-one 4-phosphate. D-Ribulose 5-phosphate <=> L-3,4-Dihydroxybutan-2-one 4-phosphate + Formate (R07281, EC 4.1.99.12). Catalysed by 3,4-dihydroxy 2-butanone 4-phosphate synthase: ribB (LA6_005699); 3,4-dihydroxy 2-butanone 4-phosphate synthase / GTP cyclohydrolase II: ribBA_1, ribBA_2.
(6) 5-Amino-6-(1-D-ribitylamino)uracil + L-3,4-Dihydroxybutan-2-one 4-phosphate => 6,7-Dimethyl-8-(D-ribityl)lumazine. 5-Amino-6-(1-D-ribitylamino)uracil + L-3,4-Dihydroxybutan-2-one 4-phosphate <=> 6,7-Dimethyl-8-(D-ribityl)lumazine + 2 H2O + Orthophosphate (R04457, EC 2.5.1.78). Catalysed by 6,7-dimethyl-8-ribityllumazine synthase: ribH2 (LA6_000326), ribH1 (LA6_003742).
(7) 6,7-Dimethyl-8-(D-ribityl)lumazine => Riboflavin. 2 6,7-Dimethyl-8-(D-ribityl)lumazine <=> Riboflavin + 5-Amino-6-(1-D-ribitylamino)uracil (R00066, EC 2.5.1.9). Catalysed by riboflavin synthase: ribE (LA6_003745).
(8) Riboflavin => FMN. Reaction R00549. No gene is listed for this step.
(9) FMN => FAD. Reaction R00161. No gene is listed for this step.

[De novo pyrimidine biosynthesis, glutamine (+ PRPP) => UMP (module M00051, partly present)]
(1) L-Glutamine => Carbamoyl phosphate. 2 ATP + L-Glutamine + HCO3- + H2O <=> 2 ADP + Orthophosphate + L-Glutamate + Carbamoyl phosphate (R00575, EC 6.3.5.5). Catalysed by carbamoyl-phosphate synthase large subunit: carB (LA6_003863); carbamoyl-phosphate synthase small subunit: carA (LA6_001547).
(2) Carbamoyl phosphate => N-Carbamoyl-L-aspartate. Carbamoyl phosphate + L-Aspartate <=> Orthophosphate + N-Carbamoyl-L-aspartate (R01397, EC 2.1.3.2). Catalysed by aspartate carbamoyltransferase catalytic subunit: pyrB (LA6_000920).
(3) N-Carbamoyl-L-aspartate => (S)-Dihydroorotate. (S)-Dihydroorotate + H2O <=> N-Carbamoyl-L-aspartate (R01993, EC 3.5.2.3). Catalysed by dihydroorotase: pyrC_1 (LA6_000918), pyrC_2 (LA6_003500), allB_2 (LA6_004853).
(4) (S)-Dihydroorotate => Orotate. (S)-Dihydroorotate + Quinone <=> Orotate + Hydroquinone (R01868, EC 1.3.5.2). Catalysed by dihydroorotate dehydrogenase: pyrD (LA6_003788).
(5) Orotate + 5-Phospho-alpha-D-ribose 1-diphosphate => Orotidine 5'-phosphate. Orotidine 5'-phosphate + Diphosphate <=> Orotate + 5-Phospho-alpha-D-ribose 1-diphosphate (R01870, EC 2.4.2.10). Catalysed by orotate phosphoribosyltransferase: pyrE (LA6_003501).
(6) Orotidine 5'-phosphate => UMP. Orotidine 5'-phosphate <=> UMP + CO2 (R00965, EC 4.1.1.23). Catalysed by orotidine-5'-phosphate decarboxylase: pyrF (LA6_004758).

[Heme biosynthesis, bacteria, glutamyl-tRNA => coproporphyrin III => heme (module M00926, partly present)]
(1) L-Glutamyl-tRNA(Glu) => (S)-4-Amino-5-oxopentanoate. Reaction R04109. No gene is listed for this step.
(2) (S)-4-Amino-5-oxopentanoate => 5-Aminolevulinate. Reaction R02272. No gene is listed for this step.
(3) 5-Aminolevulinate => Porphobilinogen. Reaction R00036 (hemB), as in step 2 of module M00868.
(4) Porphobilinogen => Hydroxymethylbilane. Reaction R00084 (hemC), as in step 3 of module M00868.
(5) Hydroxymethylbilane => Uroporphyrinogen III. Reaction R03165 (LA6_005144), as in step 4 of module M00868.
(6) Uroporphyrinogen III => Coproporphyrinogen III. Reaction R03197 (hemE), as in step 5 of module M00868.
(7) Coproporphyrinogen III => Coproporphyrin III. Coproporphyrinogen III + 3 Oxygen <=> Coproporphyrin III + 3 Hydrogen peroxide (R04178, EC 1.3.3.15). Catalysed by protoporphyrinogen/coproporphyrinogen III oxidase: crtN_1.
(8) Coproporphyrin III => Fe-coproporphyrin III. Fe-coproporphyrin III + 2 H+ <=> Coproporphyrin III + Fe2+ (R11329, EC 4.99.1.9). Catalysed by protoporphyrin/coproporphyrin ferrochelatase: hemH.
(9) Fe-coproporphyrin III => Heme. Reaction R11522. No gene is listed for this step.

[Ubiquinone biosynthesis, prokaryotes, chorismate (+ polyprenyl-PP) => ubiquinol (module M00117, partly present)]
(1) Chorismate <=> 4-Hydroxybenzoate. Reaction R01302. No gene is listed for this step.
(2) 4-Hydroxybenzoate + all-trans-Polyprenyl diphosphate => 4-Hydroxy-3-polyprenylbenzoate. all-trans-Polyprenyl diphosphate + 4-Hydroxybenzoate <=> 4-Hydroxy-3-polyprenylbenzoate + Diphosphate (R05000, EC 2.5.1.39). Catalysed by 4-hydroxybenzoate polyprenyltransferase: ubiA (LA6_000912).
(3) 4-Hydroxy-3-polyprenylbenzoate => 2-Polyprenylphenol. Reaction R04985. No gene is listed for this step.
(4) 2-Polyprenylphenol => 2-Polyprenyl-6-hydroxyphenol. Reaction R08768. No gene is listed for this step.
(5) 2-Polyprenyl-6-hydroxyphenol => 2-Polyprenyl-6-methoxyphenol. 2-Polyprenyl-6-hydroxyphenol + S-Adenosyl-L-methionine <=> 2-Polyprenyl-6-methoxyphenol + S-Adenosyl-L-homocysteine (R08769, EC 2.1.1.222). Catalysed by 2-polyprenyl-6-hydroxyphenyl methylase / 3-demethylubiquinone-9 3-methyltransferase: ubiG (LA6_005063).
(6) 2-Polyprenyl-6-methoxyphenol => 2-Methoxy-6-all-trans-polyprenyl-1,4-benzoquinol. 2-Polyprenyl-6-methoxyphenol + Oxygen <=> 2-Methoxy-6-all-trans-polyprenyl-1,4-benzoquinol + H2O (R12658, EC 1.14.13.-). Catalysed by 2-octaprenyl-6-methoxyphenol hydroxylase: ubiH (LA6_000205), ubiF (LA6_001543).
(7) 2-Methoxy-6-all-trans-polyprenyl-1,4-benzoquinol => 5-Methoxy-2-methyl-3-(all-trans-polyprenyl)benzene-1,4-diol. S-Adenosyl-L-methionine + 2-Methoxy-6-all-trans-polyprenyl-1,4-benzoquinol <=> S-Adenosyl-L-homocysteine + 5-Methoxy-2-methyl-3-(all-trans-polyprenyl)benzene-1,4-diol (R09737, EC 2.1.1.201). Catalysed by demethylmenaquinone methyltransferase / 2-methoxy-6-polyprenyl-1,4-benzoquinol methylase: ubiE_2 (LA6_005301).
(8) 5-Methoxy-2-methyl-3-(all-trans-polyprenyl)benzene-1,4-diol => 3-Demethylubiquinol. Reaction R12067. No gene is listed for this step.
(9) 3-Demethylubiquinol => Ubiquinol. S-Adenosyl-L-methionine + 3-Demethylubiquinol <=> S-Adenosyl-L-homocysteine + Ubiquinol (R12657, EC 2.1.1.64). Catalysed by 2-polyprenyl-6-hydroxyphenyl methylase / 3-demethylubiquinone-9 3-methyltransferase: ubiG.

[Pyridoxal phosphate biosynthesis, erythrose-4P => pyridoxal-P (module M00124, partly present)]
(1) D-Erythrose 4-phosphate <=> 4-Phospho-D-erythronate. Reaction R01825. No gene is listed for this step.
(2) 4-Phospho-D-erythronate <=> 2-Oxo-3-hydroxy-4-phosphobutanoate. Reaction R04210. No gene is listed for this step.
(3) 2-Oxo-3-hydroxy-4-phosphobutanoate <=> O-Phospho-4-hydroxy-L-threonine. O-Phospho-4-hydroxy-L-threonine + 2-Oxoglutarate <=> 2-Oxo-3-hydroxy-4-phosphobutanoate + L-Glutamate (R05085, EC 2.6.1.52). Catalysed by phosphoserine aminotransferase: serC (LA6_000353).
(4) O-Phospho-4-hydroxy-L-threonine => 2-Amino-3-oxo-4-phosphonooxybutyrate. O-Phospho-4-hydroxy-L-threonine + NAD+ <=> 2-Amino-3-oxo-4-phosphonooxybutyrate + NADH + H+ (R05681, EC 1.1.1.262). Catalysed by 4-hydroxythreonine-4-phosphate dehydrogenase: pdxA (LA6_003340).
(5) 2-Amino-3-oxo-4-phosphonooxybutyrate => 3-Amino-2-oxopropyl phosphate. 2-Amino-3-oxo-4-phosphonooxybutyrate <=> 3-Amino-2-oxopropyl phosphate + CO2 (R07406, EC 1.1.1.262). Catalysed by 4-hydroxythreonine-4-phosphate dehydrogenase: pdxA.
(6) 3-Amino-2-oxopropyl phosphate => Pyridoxine phosphate. 3-Amino-2-oxopropyl phosphate + 1-Deoxy-D-xylulose 5-phosphate <=> Pyridoxine phosphate + Orthophosphate + 2 H2O (R05838, EC 2.6.99.2). Catalysed by pyridoxine 5-phosphate synthase: pdxJ (LA6_004436).
(7) Pyridoxine phosphate => Pyridoxal phosphate. Pyridoxine phosphate + Oxygen <=> Hydrogen peroxide + Pyridoxal phosphate (R00278, EC 1.4.3.5). Catalysed by pyridoxamine 5'-phosphate oxidase: pdxH (LA6_002071).

[NAD biosynthesis, aspartate => quinolinate => NAD (module M00115, partly present)]
(1) L-Aspartate => Iminoaspartate. L-Aspartate + NAD+ <=> Iminoaspartate + NADH + H+ (R07410, EC 1.4.1.21). Catalysed by aspartate dehydrogenase: LA6_005761. Alternatively: L-Aspartate + NADP+ <=> Iminoaspartate + NADPH + H+ (R07407, EC 1.4.1.21). Catalysed by aspartate dehydrogenase: LA6_005761.
(2) Iminoaspartate => Quinolinate. Reaction R04292. No gene is listed for this step.
(3) Quinolinate => Nicotinate D-ribonucleotide. Reaction R03348. No gene is listed for this step.
(4) Nicotinate D-ribonucleotide => Deamino-NAD+. ATP + Nicotinate D-ribonucleotide <=> Diphosphate + Deamino-NAD+ (R03005, EC 2.7.7.18). Catalysed by nicotinate-nucleotide adenylyltransferase: nadD (LA6_001069).
(5) Deamino-NAD+ => NAD+. ATP + Deamino-NAD+ + Ammonia <=> AMP + Diphosphate + NAD+ (R00189, EC 6.3.1.5). Catalysed by NAD+ synthase: nadE (LA6_001047).

[Molybdenum cofactor biosynthesis, GTP => molybdenum cofactor (module M00880, partly present)]
(1) GTP => (8S)-3',8-Cyclo-7,8-dihydroguanosine 5'-triphosphate. GTP + S-Adenosyl-L-methionine + Reduced acceptor <=> (8S)-3',8-Cyclo-7,8-dihydroguanosine 5'-triphosphate + 5'-Deoxyadenosine + L-Methionine + Acceptor (R09394, EC 4.1.99.22). Catalysed by GTP 3',8-cyclase: moaA (LA6_003577).
(2) (8S)-3',8-Cyclo-7,8-dihydroguanosine 5'-triphosphate => Precursor Z. (8S)-3',8-Cyclo-7,8-dihydroguanosine 5'-triphosphate + H2O <=> Precursor Z + Diphosphate (R11372, EC 4.6.1.17). Catalysed by cyclic pyranopterin monophosphate synthase: moaC (LA6_002058).
(3) Precursor Z => Molybdopterin. Precursor Z + 2 Thiocarboxy-[sulfur-carrier protein] <=> Molybdopterin + 2 Sulfur-carrier protein (R09395, EC 2.8.1.12). Catalysed by molybdopterin synthase catalytic subunit: moaE (LA6_000907).
(4) Molybdopterin => Adenylated molybdopterin. ATP + Molybdopterin <=> Diphosphate + Adenylated molybdopterin (R09726, EC 2.7.7.75). Catalysed by molybdopterin adenylyltransferase: moaB (LA6_000924).
(5) Adenylated molybdopterin => Molybdoenzyme molybdenum cofactor. Reaction R09735. No gene is listed for this step.

[Pantothenate biosynthesis, valine/L-aspartate => pantothenate (module M00119, partly present)]
(1) L-Valine <=> 3-Methyl-2-oxobutanoic acid. L-Valine + 2-Oxoglutarate <=> 3-Methyl-2-oxobutanoic acid + L-Glutamate (R01214, EC 2.6.1.42). Catalysed by branched-chain amino acid aminotransferase: ilvE_1 (LA6_001018), ilvE_2 (LA6_004927), ilvE_3 (LA6_005090).
(2) 3-Methyl-2-oxobutanoic acid => 2-Dehydropantoate. 5,10-Methylenetetrahydrofolate + 3-Methyl-2-oxobutanoic acid + H2O <=> Tetrahydrofolate + 2-Dehydropantoate (R01226, EC 2.1.2.11). Catalysed by 3-methyl-2-oxobutanoate hydroxymethyltransferase: panB (LA6_000052).
(3) 2-Dehydropantoate => (R)-Pantoate. Reaction R02472. No gene is listed for this step.
(4) New starting compound: L-Aspartate => beta-Alanine. Reaction R00489. No gene is listed for this step.
(5) (R)-Pantoate + beta-Alanine => Pantothenate. ATP + (R)-Pantoate + beta-Alanine <=> AMP + Diphosphate + Pantothenate (R02473, EC 6.3.2.1). Catalysed by pantoate--beta-alanine ligase: panC (LA6_000053).

[Further reactions]
  1,4-Dihydroxy-2-naphthoyl-CoA => 1,4-Dihydroxy-2-naphthoate. 1,4-Dihydroxy-2-naphthoyl-CoA + H2O <=> 1,4-Dihydroxy-2-naphthoate + CoA (R07262, EC 3.1.2.28). Catalysed by 1,4-dihydroxy-2-naphthoyl-CoA hydrolase: LA6_004820.
  1-Deoxy-D-xylulose 5-phosphate + Iminoglycine + Thiocarboxy-[sulfur-carrier protein] => 2-[(2R,5Z)-2-Carboxy-4-methylthiazol-5(2H)-ylidene]ethyl phosphate. 1-Deoxy-D-xylulose 5-phosphate + Iminoglycine + Thiocarboxy-[sulfur-carrier protein] <=> 2-[(2R,5Z)-2-Carboxy-4-methylthiazol-5(2H)-ylidene]ethyl phosphate + Sulfur-carrier protein + 2 H2O (R10247, EC 2.8.1.10). Catalysed by thiazole synthase: thiG (LA6_005514).
  4-Amino-2-methyl-5-(phosphooxymethyl)pyrimidine => 4-Amino-5-hydroxymethyl-2-methylpyrimidine diphosphate. ATP + 4-Amino-2-methyl-5-(phosphooxymethyl)pyrimidine <=> ADP + 4-Amino-5-hydroxymethyl-2-methylpyrimidine diphosphate (R04509, EC 2.7.4.7). Catalysed by hydroxymethylpyrimidine/phosphomethylpyrimidine kinase: thiD (LA6_005511).
  4-Amino-5-hydroxymethyl-2-methylpyrimidine diphosphate + 2-(2-Carboxy-4-methylthiazol-5-yl)ethyl phosphate => Thiamin monophosphate. 4-Amino-5-hydroxymethyl-2-methylpyrimidine diphosphate + 2-(2-Carboxy-4-methylthiazol-5-yl)ethyl phosphate <=> Thiamin monophosphate + Diphosphate + CO2 (R10712, EC 2.5.1.3). Catalysed by thiamine-phosphate pyrophosphorylase: LA6_002748, thiE (LA6_005515).
  Demethylmenaquinol => Menaquinol. Demethylmenaquinol + S-Adenosyl-L-methionine <=> Menaquinol + S-Adenosyl-L-homocysteine (R09736, EC 2.1.1.163). Catalysed by demethylmenaquinone methyltransferase / 2-methoxy-6-polyprenyl-1,4-benzoquinol methylase: ubiE_2.
  3-Hydroxy-L-kynurenine => 3-Hydroxyanthranilate. 3-Hydroxy-L-kynurenine + H2O <=> 3-Hydroxyanthranilate + L-Alanine (R02668, EC 3.7.1.3). Catalysed by kynureninase: kynU_1 (LA6_003589).
  Glycine => Iminoglycine. Glycine + Oxygen <=> Iminoglycine + Hydrogen peroxide (R07463, EC 1.4.3.19). Catalysed by glycine oxidase: thiO (LA6_000490), LA6_005512.
  Sirohydrochlorin => Siroheme. Siroheme + 2 H+ <=> Fe2+ + Sirohydrochlorin (R02864, EC 4.99.1.4). Catalysed by uroporphyrin-III C-methyltransferase / precorrin-2 dehydrogenase / sirohydrochlorin ferrochelatase: cysG_1, cysG_2.
  6-(Hydroxymethyl)-7,8-dihydropterin => Dihydropteroate. 6-(Hydroxymethyl)-7,8-dihydropterin + 4-Aminobenzoate <=> Dihydropteroate + H2O (R03066, EC 2.5.1.15). Catalysed by dihydropteroate synthase: folP (LA6_001533).
  6-Hydroxymethyl-7,8-dihydropterin diphosphate => Dihydropteroate. 6-Hydroxymethyl-7,8-dihydropterin diphosphate + 4-Aminobenzoate <=> Diphosphate + Dihydropteroate (R03067, EC 2.5.1.15). Catalysed by dihydropteroate synthase: folP.
  Dihydropteroate => Dihydrofolate. ATP + Dihydropteroate + L-Glutamate <=> ADP + Orthophosphate + Dihydrofolate (R02237, EC 6.3.2.12, 6.3.2.17). Catalysed by dihydrofolate synthase / folylpolyglutamate synthase: folC (LA6_005275).
  Dihydrofolate <=> Tetrahydrofolate. Tetrahydrofolate + NAD+ <=> Dihydrofolate + NADH + H+ (R00936, EC 1.5.1.3). Catalysed by dihydrofolate reductase: folA (LA6_005528).
  Dihydrofolate <=> Tetrahydrofolate. Tetrahydrofolate + NADP+ <=> Dihydrofolate + NADPH + H+ (R00939, EC 1.5.1.3). Catalysed by dihydrofolate reductase: folA.
  D-Glucose 1-phosphate => UDP-glucose. UTP + D-Glucose 1-phosphate <=> Diphosphate + UDP-glucose (R00289, EC 2.7.7.9). Catalysed by UTP--glucose-1-phosphate uridylyltransferase: gtaB (LA6_005038).
  UDP-glucose => UDP-glucuronate. UDP-glucose + H2O + 2 NAD+ <=> UDP-glucuronate + 2 NADH + 2 H+ (R00286, EC 1.1.1.22). Catalysed by UDPglucose 6-dehydrogenase: tuaD (LA6_006178).
  L-Gulonate => L-Gulono-1,4-lactone. L-Gulono-1,4-lactone + H2O <=> L-Gulonate (R02933, EC 3.1.1.17). Catalysed by gluconolactonase: LA6_005439.
  Thiamin monophosphate => Thiamine. Thiamin monophosphate + H2O <=> Thiamine + Orthophosphate (R02135, EC 3.1.3.1). Catalysed by alkaline phosphatase: phoA (LA6_000709).
  Thiamine => Thiamin diphosphate. ATP + Thiamine <=> AMP + Thiamin diphosphate (R00619, EC 2.7.6.2). Catalysed by thiamine pyrophosphokinase: thiN (LA6_001491).
  3-Aminopropanal => beta-Alanine. 3-Aminopropanal + NAD+ + H2O <=> beta-Alanine + NADH + H+ (R00904, EC 1.2.1.3). Catalysed by aldehyde dehydrogenase (NAD+): ald_1 (LA6_000228), aldA (LA6_004803), betB_3 (LA6_005227), puuC_2 (LA6_005452), xylC_2 (LA6_005901).
  7,8-Dihydroneopterin 3'-triphosphate => 7,8-Dihydroneopterin. 7,8-Dihydroneopterin 3'-triphosphate + 3 H2O <=> 7,8-Dihydroneopterin + 3 Orthophosphate (R04620, EC 3.1.3.1). Catalysed by alkaline phosphatase: phoA; alkaline phosphatase D: phoD (LA6_004921).
  Phylloquinone => Phylloquinol. Phylloquinone + NADH + H+ <=> Phylloquinol + NAD+ (R03816, EC 1.6.5.2). Catalysed by NAD(P)H dehydrogenase (quinone): qorB_1 (LA6_002199), qorB_2 (LA6_005820).
  Heme => Heme O. Heme + H2O + trans,trans-Farnesyl diphosphate <=> Heme O + Diphosphate (R07411, EC 2.5.1.141). Catalysed by heme o synthase: ctaB (LA6_003997).
  Heme O => Heme A. Heme O + H2O + 2 Acceptor <=> Heme A + 2 Reduced acceptor (R07412, EC 1.17.99.9). Catalysed by heme a synthase: ctaA (LA6_002746).
  GTP => 7,8-Dihydroneopterin 3'-triphosphate. GTP + H2O <=> 7,8-Dihydroneopterin 3'-triphosphate + Formate (R00424, EC 3.5.4.16). Catalysed by GTP cyclohydrolase IB: folE2 (LA6_001518).
  4-Methyl-5-(2-phosphooxyethyl)thiazole + 4-Amino-5-hydroxymethyl-2-methylpyrimidine diphosphate => Thiamin monophosphate. 4-Amino-5-hydroxymethyl-2-methylpyrimidine diphosphate + 4-Methyl-5-(2-phosphooxyethyl)thiazole <=> Diphosphate + Thiamin monophosphate (R03223, EC 2.5.1.3). Catalysed by thiamine-phosphate pyrophosphorylase: LA6_002748, thiE.
  Menaquinone => Menaquinol. Menaquinone + H+ + NADH <=> Menaquinol + NAD+ (R02964, EC 1.6.5.2). Catalysed by NAD(P)H dehydrogenase (quinone): qorB_1, qorB_2.
  NAD+ => NADP+. ATP + NAD+ <=> ADP + NADP+ (R00104, EC 2.7.1.23). Catalysed by NAD+ kinase: ppnK (LA6_003817).
  Dihydrofolate <=> Folate. Dihydrofolate + NAD+ <=> Folate + NADH + H+ (R02235, EC 1.5.1.3). Catalysed by dihydrofolate reductase: folA.
  Folate => Tetrahydrofolate. Tetrahydrofolate + 2 NAD+ <=> Folate + 2 NADH + 2 H+ (R00937, EC 1.5.1.3). Catalysed by dihydrofolate reductase: folA.
  Tetrahydrofolate <=> THF-L-glutamate. ATP + Tetrahydrofolate + L-Glutamate <=> ADP + Orthophosphate + THF-L-glutamate (R00942, EC 6.3.2.17). Catalysed by dihydrofolate synthase / folylpolyglutamate synthase: folC.
  Folate => Tetrahydrofolate. Tetrahydrofolate + 2 NADP+ <=> Folate + 2 NADPH + 2 H+ (R00940, EC 1.5.1.3). Catalysed by dihydrofolate reductase: folA.
  Dihydrofolate <=> Folate. Dihydrofolate + NADP+ <=> Folate + NADPH + H+ (R02236, EC 1.5.1.3). Catalysed by dihydrofolate reductase: folA.
  UDP-glucuronate <=> UDP-D-galacturonate (R01385, EC 5.1.3.6). Catalysed by UDP-glucuronate 4-epimerase: rfbB (LA6_001829).
  Thiamine => 5-(2-Hydroxyethyl)-4-methylthiazole + 4-Amino-5-hydroxymethyl-2-methylpyrimidine. Thiamine + H2O <=> 4-Amino-5-hydroxymethyl-2-methylpyrimidine + 5-(2-Hydroxyethyl)-4-methylthiazole + H+ (R02133, EC 3.5.99.2). Catalysed by thiaminase (transcriptional activator TenA): tenA_1 (LA6_005518).
  4-Amino-5-hydroxymethyl-2-methylpyrimidine => 4-Amino-2-methyl-5-(phosphooxymethyl)pyrimidine. ATP + 4-Amino-5-hydroxymethyl-2-methylpyrimidine <=> ADP + 4-Amino-2-methyl-5-(phosphooxymethyl)pyrimidine (R03471, EC 2.7.1.49). Catalysed by hydroxymethylpyrimidine/phosphomethylpyrimidine kinase: thiD.
  5-(2-Hydroxyethyl)-4-methylthiazole => 4-Methyl-5-(2-phosphooxyethyl)thiazole. ATP + 5-(2-Hydroxyethyl)-4-methylthiazole <=> ADP + 4-Methyl-5-(2-phosphooxyethyl)thiazole (R04448, EC 2.7.1.50). Catalysed by hydroxyethylthiazole kinase: thiM (LA6_005338).
  Enzyme N6-(dihydrolipoyl)lysine <=> Enzyme N6-(lipoyl)lysine. Enzyme N6-(dihydrolipoyl)lysine + NAD+ <=> Enzyme N6-(lipoyl)lysine + NADH + H+ (R07618, EC 1.8.1.4). Catalysed by dihydrolipoyl dehydrogenase: lpd3 (LA6_000972), lpd (LA6_002011).
  Pyridoxal <=> Pyridoxal phosphate. ATP + Pyridoxal <=> ADP + Pyridoxal phosphate (R00174, EC 2.7.1.35). Catalysed by pyridoxine kinase: pdxK (LA6_003775).
  L-Methionine => S-Adenosyl-L-methionine. Orthophosphate + Diphosphate + S-Adenosyl-L-methionine <=> ATP + L-Methionine + H2O (R00177, EC 2.5.1.6). Catalysed by S-adenosylmethionine synthetase: metK (LA6_000813).
  Nicotinamide => Nicotinate. Nicotinamide + H2O <=> Nicotinate + Ammonia (R01268, EC 3.5.1.19). Catalysed by nicotinamidase/pyrazinamidase: LA6_005223.
  Nicotinate => Nicotinate D-ribonucleotide. Nicotinate D-ribonucleotide + Diphosphate + ADP + Orthophosphate <=> Nicotinate + 5-Phospho-alpha-D-ribose 1-diphosphate + ATP + H2O + H+ (R01724, EC 6.3.4.21). Catalysed by nicotinate phosphoribosyltransferase: pncB (LA6_005225).
  Cob(I)alamin => Cobamide coenzyme. ATP + Cob(I)alamin <=> Triphosphate + Cobamide coenzyme (R01492, EC 2.5.1.17). Catalysed by cob(I)alamin adenosyltransferase: LA6_004406; cob(I)alamin adenosyltransferase: cobO.
  Pyridoxine <=> Pyridoxine phosphate. ATP + Pyridoxine <=> ADP + Pyridoxine phosphate (R01909, EC 2.7.1.35). Catalysed by pyridoxine kinase: pdxK.
  L-Cysteine => [Enzyme]-S-sulfanylcysteine. [Enzyme]-cysteine + L-Cysteine <=> [Enzyme]-S-sulfanylcysteine + L-Alanine (R07460, EC 2.8.1.7). Catalysed by cysteine desulfurase: nifS_1 (LA6_002239), nifS_2 (LA6_002438), iscS (LA6_002576).
  Reduced FMN => Dimethylbenzimidazole. Reduced FMN + Oxygen <=> Dimethylbenzimidazole + D-Erythrose 4-phosphate + H2O (R09083, EC 1.13.11.79). Catalysed by 5,6-dimethylbenzimidazole synthase: LA6_000138.
  Octanoic acid => [Lipoyl-carrier protein E2]-N6-octanoyl-L-lysine. ATP + Octanoic acid + Lipoyl-carrier protein E2 <=> [Lipoyl-carrier protein E2]-N6-octanoyl-L-lysine + AMP + Diphosphate (R12429, EC 6.3.1.20). Catalysed by lipoate---protein ligase: lplA (LA6_000224).
  7,8-Dihydrobiopterin => Tetrahydrobiopterin. Tetrahydrobiopterin + NADP+ <=> 7,8-Dihydrobiopterin + NADPH + H+ (R11765, EC 1.5.1.3). Catalysed by dihydrofolate reductase: folA.
  THF-polyglutamate <=> THF-polyglutamate. ATP + THF-polyglutamate(n) + L-Glutamate <=> ADP + Orthophosphate + THF-polyglutamate(n+1) (R04241, EC 6.3.2.17). Catalysed by dihydrofolate synthase / folylpolyglutamate synthase: folC.

[Other genes on the map]
  folK (LA6_004440): 2-amino-4-hydroxy-6-hydroxymethyldihydropteridine diphosphokinase [K00950; EC 2.7.6.3]

[Modules complete in this genome]
  Adenine ribonucleotide biosynthesis, IMP => ADP,ATP (M00049)
  Pyrimidine ribonucleotide biosynthesis, UMP => UDP/UTP,CDP/CTP (M00052)
  C1-unit interconversion, prokaryotes (M00140)
  Glutathione biosynthesis, glutamate => glutathione (M00118)
  Coenzyme A biosynthesis, pantothenate => CoA (M00120)
  Heme biosynthesis, animals and fungi, glycine => heme (M00868)
  Lipoic acid biosynthesis, plants and bacteria, octanoyl-ACP => dihydrolipoyl-E2/H (M00881)
  Cobalamin biosynthesis, aerobic, uroporphyrinogen III => precorrin 2 => cobyrinate a,c-diamide (M00925)
